Reactions with no subsystem in Lactobacillus johnsonii (part 2 of 2)
Subsystem of Lactobacillus johnsonii strain 987_LJOH (Tjmoutinho/Lactobacillus), a genome-scale metabolic model of Lactobacillus johnsonii. It holds 243 reactions and 183 genes.

120. Citramalyl-CoA hydro-lyase, EC 4.2.1.56
   Citramalyl-CoA <=> H2O + Itaconyl-CoA  (cytosol)
   Genes: 33959_._146_._peg_._1585

121. Biuret amidohydrolase, EC 3.5.1.84
   H2O + H+ + Biuret <=> CO2 + NH3 + Urea  (cytosol)
   Genes: 33959_._146_._peg_._1082 or 33959_._146_._peg_._456

122. Undecaprenyl-diphospho-N-acetylmuramoyl-(N-acetylglucosamine)-, EC 6.3.1.2
   ATP + NH3 + Undecaprenyl-diphospho-N-acetylmuramoyl-(N-acetylglucosamine)-L-alanyl-D-glutamyl-L-lysyl-D-alanyl-D-alanine => ADP + Phosphate + H+ + Undecaprenyl-diphospho-N-acetylmuramoyl-(N-acetylglucosamine)-L-alanyl-D-glutaminyl-L-lysyl-D-alanyl-D-alanine  (cytosol)
   Genes: 33959_._146_._peg_._762

123. guanylate kinase (GMP:dATP)
   H+ + dATP + GMP <=> GDP + dADP  (cytosol)
   Genes: 33959_._146_._peg_._1285

124. rxn03282, EC 1.1.1.1
   NAD + 5beta-Cholestane-3alpha,7alpha,26-triol <=> NADH + H+ + 3alpha,7alpha-Dihydroxy-5beta-cholestan-26-al  (cytosol)
   Genes: 33959_._146_._peg_._1224 or 33959_._146_._peg_._1244 or 33959_._146_._peg_._1883

125. Isomaltose 6-alpha-D-glucanohydrolase, EC 3.2.1.10
   H2O + Brachiose => 2 D-Glucose  (cytosol)
   Genes: 33959_._146_._peg_._1618

126. RNA transcription
   => RNA transcription  (cytosol)
   Genes: 33959_._146_._peg_._1307 and 33959_._146_._peg_._1339 and 33959_._146_._peg_._1404 and 33959_._146_._peg_._145 and 33959_._146_._peg_._146 and 33959_._146_._peg_._178 and 33959_._146_._peg_._366 and 33959_._146_._peg_._367 and 33959_._146_._peg_._427

127. CDP-diacylglycerol synthetase (n-C12:0), EC 2.7.7.41
   CTP + 1,2-didodecanoyl-sn-glycerol 3-phosphate <=> PPi + H+ + CDP-1,2-didodecanoylglycerol  (cytosol)
   Genes: 33959_._146_._peg_._1334

128. alpha-D-Hexose 1-phosphate 1,6-phosphomutase, EC 5.4.2.2
   alpha-D-Hexose 1-phosphate <=> alpha-D-Hexose 6-phosphate  (cytosol)
   Genes: 33959_._146_._peg_._1615

129. formaldehyde:NAD+ oxidoreductase (mycothiol-formylating), EC 1.2.1.-, 1.2.1.66
   NAD + Formaldehyde + Mycothiol <=> NADH + H+ + S-Formylmycothiol  (cytosol)
   Genes: 33959_._146_._peg_._1440

130. aminopeptidase, EC 3.4.13.18
   H2O + Ala-Leu => L-Alanine + L-Leucine  (cytosol)
   Genes: 33959_._146_._peg_._1922 or 33959_._146_._peg_._1274

131. isotetradecanoyl-lipoteichoic acid synthesis (n=24), linked, unsubstituted, EC 2.7.8.12
   24 CDPglycerol + Diglucosyl-1,2 diisotetradecanoylglycerol <=> 24 CMP + 24 H+ + Isotetradecanoyllipoteichoic acid (n=24), linked, unsubstituted  (cytosol)
   Genes: 33959_._146_._peg_._1818

132. isotetradecanoyl-lipoteichoic acid synthesis (n=24), unlinked, D-alanine substituted
   24 ATP + 24 D-Alanine + Isotetradecanoyllipoteichoic acid (n=24), linked, unsubstituted => 24 PPi + 24 AMP + 48 H+ + Isotetradecanoyllipoteichoic acid (n=24), linked, D-alanine substituted  (cytosol)
   Genes: 33959_._146_._peg_._101 or 33959_._146_._peg_._102

133. isotetradecanoyl-lipoteichoic acid synthesis (n=24), linked, glucose substituted, EC 2.4.1.52
   24 UDP-glucose + Isotetradecanoyllipoteichoic acid (n=24), linked, unsubstituted <=> 24 UDP + Isotetradecanoyllipoteichoic acid (n=24), linked, glucose substituted  (cytosol)
   Genes: 33959_._146_._peg_._1825

134. Secondary_alcohol:NAD+ oxidoreductase, EC 1.1.1.1
   NAD + Secondary alcohol <=> NADH + H+ + Ketone  (cytosol)
   Genes: 33959_._146_._peg_._1224 or 33959_._146_._peg_._1244 or 33959_._146_._peg_._1883

135. Protein biosynthesis
   => Protein biosynthesis  (cytosol)
   Genes: (33959_._146_._peg_._214 or 33959_._146_._peg_._755) and 33959_._146_._peg_._1037 and 33959_._146_._peg_._1045 and 33959_._146_._peg_._1068 and 33959_._146_._peg_._1093 and 33959_._146_._peg_._1094 and 33959_._146_._peg_._112 and 33959_._146_._peg_._1169 and 33959_._146_._peg_._119 and 33959_._146_._peg_._1272 and 33959_._146_._peg_._1273 and 33959_._146_._peg_._1288 and 33959_._146_._peg_._1295 and 33959_._146_._peg_._1313 and 33959_._146_._peg_._1316 and 33959_._146_._peg_._1329 and 33959_._146_._peg_._1387 and 33959_._146_._peg_._1388 and 33959_._146_._peg_._1395 and 33959_._146_._peg_._1401 and 33959_._146_._peg_._1402 and 33959_._146_._peg_._148 and 33959_._146_._peg_._149 and 33959_._146_._peg_._1491 and 33959_._146_._peg_._151 and 33959_._146_._peg_._152 and 33959_._146_._peg_._153 and 33959_._146_._peg_._154 and 33959_._146_._peg_._155 and 33959_._146_._peg_._156 and 33959_._146_._peg_._157 and 33959_._146_._peg_._158 and 33959_._146_._peg_._159 and 33959_._146_._peg_._160 and 33959_._146_._peg_._161 and 33959_._146_._peg_._162 and 33959_._146_._peg_._1627 and 33959_._146_._peg_._163 and 33959_._146_._peg_._1631 and 33959_._146_._peg_._164 and 33959_._146_._peg_._165 and 33959_._146_._peg_._1654 and 33959_._146_._peg_._166 and 33959_._146_._peg_._167 and 33959_._146_._peg_._168 and 33959_._146_._peg_._169 and 33959_._146_._peg_._170 and 33959_._146_._peg_._171 and 33959_._146_._peg_._175 and 33959_._146_._peg_._176 and 33959_._146_._peg_._177 and 33959_._146_._peg_._179 and 33959_._146_._peg_._1807 and 33959_._146_._peg_._1808 and 33959_._146_._peg_._1809 and 33959_._146_._peg_._184 and 33959_._146_._peg_._185 and 33959_._146_._peg_._199 and 33959_._146_._peg_._200 and 33959_._146_._peg_._218 and 33959_._146_._peg_._222 and 33959_._146_._peg_._413 and 33959_._146_._peg_._417 and 33959_._146_._peg_._419 and 33959_._146_._peg_._426 and 33959_._146_._peg_._598 and 33959_._146_._peg_._726 and 33959_._146_._peg_._733 and 33959_._146_._peg_._734 and 33959_._146_._peg_._749 and 33959_._146_._peg_._750 and 33959_._146_._peg_._83 and 33959_._146_._peg_._895 and 33959_._146_._peg_._907 and 33959_._146_._peg_._912

136. CDP-diacylglycerol synthetase (n-C16:1), EC 2.7.7.41
   CTP + 1,2-dihexadec-9-enoyl-sn-glycerol 3-phosphate <=> PPi + H+ + CDP-1,2-dihexadec-9-enoylglycerol  (cytosol)
   Genes: 33959_._146_._peg_._1334

137. anteisopentadecanoyl-phosphatidate cytidylyltransferase, EC 2.7.7.41
   CTP + 1,2-dianteisopentadecanoyl-sn-glycerol 3-phosphate <=> PPi + H+ + CDP-1,2-dianteisopentadecanoylglycerol  (cytosol)
   Genes: 33959_._146_._peg_._1334

138. Maltodextrin glucosidase (dextrin)
   5 H2O + Dextrin => 6 D-Glucose  (cytosol)
   Genes: 33959_._146_._peg_._1618

139. UDPglucosamine 4-epimerase, EC 5.1.3.16
   UDP-glucosamine <=> UDP-galactosamine  (cytosol)
   Genes: 33959_._146_._peg_._600

140. Arbutin 6-phosphate glucohydrolase, EC 3.2.1.86
   H2O + Arbutin-6P <=> D-glucose-6-phosphate + Quinol  (cytosol)
   Genes: 33959_._146_._peg_._1149 or 33959_._146_._peg_._1635 or 33959_._146_._peg_._1641 or 33959_._146_._peg_._1646 or 33959_._146_._peg_._1998 or 33959_._146_._peg_._206 or 33959_._146_._peg_._279 or 33959_._146_._peg_._622

141. 6-phospho-beta-glucosidase
   H2O + Salicin-6P => D-glucose-6-phosphate + Saligenin  (cytosol)
   Genes: 33959_._146_._peg_._1149 or 33959_._146_._peg_._1635 or 33959_._146_._peg_._1641 or 33959_._146_._peg_._1646 or 33959_._146_._peg_._1998 or 33959_._146_._peg_._206 or 33959_._146_._peg_._279 or 33959_._146_._peg_._622

142. rxn04132
   H2O + 5-Hydroxyisourate => CO2 + H+ + (R)-Allantoin  (cytosol)

143. L-Lactate dehydrogenase (menaquinone), EC 1.1.2.3
   L-Lactate + Menaquinone 8 => Pyruvate + Menaquinol 8  (cytosol)
   Genes: 33959_._146_._peg_._1377 or 33959_._146_._peg_._272 or 33959_._146_._peg_._463 or 33959_._146_._peg_._901

144. anteisopentadecanoyl-lipoteichoic acid synthesis (n=24), linked, unsubstituted, EC 2.7.8.12
   24 CDPglycerol + Diglucosyl-1,2 dianteisopentadecanoylglycerol <=> 24 CMP + 24 H+ + Anteisopentadecanoyllipoteichoic acid (n=24), linked, unsubstituted  (cytosol)
   Genes: 33959_._146_._peg_._1818

145. anteisopentadecanoyl-lipoteichoic acid synthesis (n=24), linked, glucose substituted, EC 2.4.1.52
   24 UDP-glucose + Anteisopentadecanoyllipoteichoic acid (n=24), linked, unsubstituted <=> 24 UDP + Anteisopentadecanoyllipoteichoic acid (n=24), linked, glucose substituted  (cytosol)
   Genes: 33959_._146_._peg_._1825

146. anteisopentadecanoyl-lipoteichoic acid synthesis (n=24), unlinked, D-alanine substituted
   24 ATP + 24 D-Alanine + Anteisopentadecanoyllipoteichoic acid (n=24), linked, unsubstituted => 24 PPi + 24 AMP + 47 H+ + Anteisopentadecanoyllipoteichoic acid (n=24), linked, D-alanine substituted  (cytosol)
   Genes: 33959_._146_._peg_._101 or 33959_._146_._peg_._102

147. ATP:protein-L-histidine N(pi)-phosphotransferase, EC 2.7.13.1
   ATP + Protein histidine <=> ADP + H+ + Protein N-pros-phosphohistidine  (cytosol)
   Genes: 33959_._146_._peg_._73 or 33959_._146_._peg_._997

148. CDP-diacylglycerol synthetase (n-C18:1), EC 2.7.7.41
   CTP + 1,2-dioctadec-11-enoyl-sn-glycerol 3-phosphate <=> PPi + H+ + CDP-1,2-dioctadec-11-enoylglycerol  (cytosol)
   Genes: 33959_._146_._peg_._1334

149. rxn06750, EC 2.4.99.8
   CMP-N-acetylneuraminate + GM2 <=> CMP + H+ + GD2  (cytosol)
   Genes: 33959_._146_._peg_._1281

150. CDP-diacylglycerol synthetase (n-C16:0), EC 2.7.7.41
   CTP + 1,2-dihexadecanoyl-sn-glycerol 3-phosphate <=> PPi + H+ + CDP-1,2-dihexadecanoylglycerol  (cytosol)
   Genes: 33959_._146_._peg_._1334

151. PPTT, EC 2.5.1.-, 2.5.1.33
   Isopentenyldiphosphate + pendp => PPi + H+ + all-trans-Hexaprenyl diphosphate  (cytosol)
   Genes: 33959_._146_._peg_._213

152. trans-hexaprenyltranstransferase, EC 2.5.1.-, 2.5.1.30
   Isopentenyldiphosphate + all-trans-Hexaprenyl diphosphate => PPi + H+ + all-trans-Heptaprenyl diphosphate  (cytosol)
   Genes: 33959_._146_._peg_._213

153. rxn12008, EC 2.5.1.-
   Isopentenyldiphosphate + all-trans-Heptaprenyl diphosphate => PPi + H+ + Farnesylfarnesylgeraniol  (cytosol)

154. [Protein]-L-serine epimerase, EC 5.1.1.16
   Protein serine <=> [Protein]-D-serine  (cytosol)
   Genes: 33959_._146_._peg_._75

155. ADP:D-ribose-5-phosphate adenylyltransferase, EC 2.7.7.35
   ADP + ribose-5-phosphate <=> Phosphate + ADPribose  (cytosol)
   Genes: 33959_._146_._peg_._1827

156. isopentadecanoyl-lipoteichoic acid synthesis (n=24), linked, unsubstituted, EC 2.7.8.12
   24 CDPglycerol + Diglucosyl-1,2 diisopentadecanoylglycerol <=> 24 CMP + 24 H+ + Isopentadecanoyllipoteichoic acid (n=24), linked, unsubstituted  (cytosol)
   Genes: 33959_._146_._peg_._1818

157. isopentadecanoyl-lipoteichoic acid synthesis (n=24), linked, glucose substituted, EC 2.4.1.52
   24 UDP-glucose + Isopentadecanoyllipoteichoic acid (n=24), linked, unsubstituted <=> 24 UDP + Isopentadecanoyllipoteichoic acid (n=24), linked, glucose substituted  (cytosol)
   Genes: 33959_._146_._peg_._1825

158. isopentadecanoyl-lipoteichoic acid synthesis (n=24), unlinked, D-alanine substituted
   24 ATP + 24 D-Alanine + Isopentadecanoyllipoteichoic acid (n=24), linked, unsubstituted => 24 PPi + 24 AMP + 48 H+ + Isopentadecanoyllipoteichoic acid (n=24), linked, D-alanine substituted  (cytosol)
   Genes: 33959_._146_._peg_._101 or 33959_._146_._peg_._102

159. CMP-N-acetylneuraminate:alpha-N-acetylneuraminyl-2,3-beta-D-galactoside alpha-2,8-N-acetylneuraminyltransferase, EC 2.4.99.8
   CMP-N-acetylneuraminate + alpha-N-Acetylneuraminyl-2,3-beta-D-galactosyl-R <=> CMP + H+ + alpha-N-Acetylneuraminyl-2,8-alpha-N-acetylneuraminyl-2,3-beta-D- galactosyl-R  (cytosol)
   Genes: 33959_._146_._peg_._1281

160. Lysolecithin 2,3-acylmutase, EC 5.4.1.1
   3-Lysolecithin <=> 2-Lysolecithin  (cytosol)
   Genes: 33959_._146_._peg_._977

161. isopentadecanoyl-phosphatidate cytidylyltransferase, EC 2.7.7.41
   CTP + 1,2-diisopentadecanoyl-sn-glycerol 3-phosphate <=> PPi + H+ + CDP-1,2-diisopentadecanoylglycerol  (cytosol)
   Genes: 33959_._146_._peg_._1334

162. Dihydrolipoamide:NAD+ oxidoreductase, EC 1.8.1.4
   NAD + Dihydrolipoamide <=> NADH + H+ + Lipoamide  (cytosol)
   Genes: 33959_._146_._peg_._1234

163. 6-phospho-beta-D-glucosyl-(1->4)-D-glucose 6-phosphoglucohydrolase, EC 3.2.1.86
   H2O + cellobiose 6-phoshate => D-Glucose + D-glucose-6-phosphate  (cytosol)
   Genes: (33959_._146_._peg_._1149 or 33959_._146_._peg_._1635 or 33959_._146_._peg_._1641 or 33959_._146_._peg_._1646 or 33959_._146_._peg_._1998 or 33959_._146_._peg_._206 or 33959_._146_._peg_._279 or 33959_._146_._peg_._622) or (33959_._146_._peg_._1149 or 33959_._146_._peg_._1635 or 33959_._146_._peg_._1641 or 33959_._146_._peg_._1646 or 33959_._146_._peg_._1998 or 33959_._146_._peg_._206 or 33959_._146_._peg_._279 or 33959_._146_._peg_._622)

164. myristoyl-lipoteichoic acid synthesis (n=24), linked, unsubstituted, EC 2.7.8.12
   24 CDPglycerol + Diglucosyl-1,2 dimyristoylglycerol <=> 24 CMP + 24 H+ + Myristoyllipoteichoic acid (n=24), linked, unsubstituted  (cytosol)
   Genes: 33959_._146_._peg_._1818

165. myristoyl-lipoteichoic acid synthesis (n=24), unlinked, D-alanine substituted
   24 ATP + 24 D-Alanine + Myristoyllipoteichoic acid (n=24), linked, unsubstituted => 24 PPi + 24 AMP + 50 H+ + Myristoyllipoteichoic acid (n=24), linked, D-alanine substituted  (cytosol)
   Genes: 33959_._146_._peg_._101 or 33959_._146_._peg_._102

166. myristoyl-lipoteichoic acid synthesis (n=24), linked, glucose substituted, EC 2.4.1.52
   24 UDP-glucose + Myristoyllipoteichoic acid (n=24), linked, unsubstituted <=> 24 UDP + Myristoyllipoteichoic acid (n=24), linked, glucose substituted  (cytosol)
   Genes: 33959_._146_._peg_._1825

167. Undecaprenyl-diphospho-N-acetylmuramoyl-(N-acetylglucosamine)-, EC 6.3.1.2
   ATP + NH3 + Undecaprenyl-diphospho-N-acetylmuramoyl--N-acetylglucosamine-L-ala-D-glu-meso-2-6-diaminopimeloyl-D-ala-D-ala => ADP + Phosphate + H+ + Undecaprenyl-diphospho-N-acetylmuramoyl-(N-acetylglucosamine)-L-alanyl-D-glutaminyl-meso-2,6-diaminopimeloyl-D-alanyl-D-alanine  (cytosol)
   Genes: 33959_._146_._peg_._762

168. CDP-glycerol:poly(glycerophosphate) glycerophosphotransferase, EC 2.7.8.12
   45 CDPglycerol + N-Acetyl-beta-D-mannosaminyl-1,4-N-acetyl-D- glucosaminyldiphosphoundecaprenol <=> 45 CMP + 45 H+ + Prenol-45n teichoic acid  (cytosol)
   Genes: 33959_._146_._peg_._1818 and 33959_._146_._peg_._1818

169. Poly(glycerol-phosphate) alpha-glucosyltransferase, EC 2.4.1.52
   45 UDP-glucose + Prenol-45n teichoic acid <=> 45 UDP + Prenol-45n teichoic acid-glucose substituted  (cytosol)
   Genes: 33959_._146_._peg_._1825

170. D-alanine-poly(phosphoribitol) ligase, EC 6.1.1.13
   45 ATP + 45 D-Alanine + Prenol-45n teichoic acid => 45 PPi + 45 AMP + 90 H+ + Prenol-45n teichoic acid-alanine substituted  (cytosol)
   Genes: (33959_._146_._peg_._101 or 33959_._146_._peg_._102) and 33959_._146_._peg_._98 and 33959_._146_._peg_._99

171. adenylate kinase (Inorganic triphosphate)
   AMP + Triphosphate <=> ADP + PPi  (cytosol)
   Genes: 33959_._146_._peg_._173

172. rxn04133
   H2O + 5-Hydroxyisourate => CO2 + H+ + Allantoin  (cytosol)

173. palmitoyl-lipoteichoic acid synthesis (n=24), linked, unsubstituted, EC 2.7.8.12
   24 CDPglycerol + Diglucosyl-1,2 dipalmitoylglycerol <=> 24 CMP + 24 H+ + Palmitoyllipoteichoic acid (n=24), linked, unsubstituted  (cytosol)
   Genes: 33959_._146_._peg_._1818

174. palmitoyl-lipoteichoic acid synthesis (n=24), linked, glucose substituted, EC 2.4.1.52
   24 UDP-glucose + Palmitoyllipoteichoic acid (n=24), linked, unsubstituted <=> 24 UDP + Palmitoyllipoteichoic acid (n=24), linked, glucose substituted  (cytosol)
   Genes: 33959_._146_._peg_._1825

175. palmitoyl-lipoteichoic acid synthesis (n=24), unlinked, D-alanine substituted
   24 ATP + 24 D-Alanine + Palmitoyllipoteichoic acid (n=24), linked, unsubstituted => 24 PPi + 24 AMP + 48 H+ + Palmitoyllipoteichoic acid (n=24), linked, D-alanine substituted  (cytosol)
   Genes: 33959_._146_._peg_._101 or 33959_._146_._peg_._102

176. hydrogen peroxide reductase (thioredoxin), EC 1.11.1.-
   H2O2 + trdrd => 2 H2O + trdox  (cytosol)
   Genes: Thioredoxin

177. rxn06759, EC 2.4.99.8
   CMP-N-acetylneuraminate + GM1 <=> CMP + H+ + GD1b  (cytosol)
   Genes: 33959_._146_._peg_._1281

178. CDP-diacylglycerol synthetase (n-C14:0), EC 2.7.7.41
   CTP + 1,2-ditetradecanoyl-sn-glycerol 3-phosphate <=> PPi + H+ + CDP-1,2-ditetradecanoylglycerol  (cytosol)
   Genes: 33959_._146_._peg_._1334

179. 2-octaprenylphenol hydroxylase
   O2 + 2 2-Octaprenylphenol => 2 2-Octaprenyl-6-hydroxyphenol  (cytosol)

180. Lysophospholipase L2 (2-acylglycerophosphoethanolamine, n-C18:0), EC 3.1.1.5
   H+ + Glycerophosphoethanolamine + ocdca => H2O + 2-Acyl-sn-glycero-3-phosphoethanolamine (n-C18:0)  (cytosol)

181. Phospholipase A1 (phosphatidylethanolamine, n-C18:0) (periplasm), EC 3.1.1.32
   H+ + ocdca + 2-Acyl-sn-glycero-3-phosphoethanolamine (n-C18:0) => H2O + phosphatidylethanolamine dioctadecanoyl  (cytosol)

182. 2-octaprenyl-6-methoxyphenol hydroxylase
   O2 + 2-Octaprenyl-6-methoxyphenol => H2O + 2-Octaprenyl-6-methoxy-1,4-benzoquinone  (cytosol)

183. TECA4S
   H2O + 30 UDP-glucose + 30 UDP-N-acetyl-D-galactosamine => 30 UDP + 30 H+ + 30 UMP + tcam  (cytosol)

184. Lysophospholipase L1 (2-acylglycerophosphoglycerol, n-C18:0) (periplasm), EC 3.1.1.5
   H+ + ocdca + Glycerophosphoglycerol => H2O + 1-Acyl-sn-glycero-3-phosphoglycerol octadecanoyl  (cytosol)

185. Phospholipase A2 (phosphatidylglycerol, n-C18:0) (periplasm), EC 3.1.1.4
   H+ + ocdca + 1-Acyl-sn-glycero-3-phosphoglycerol octadecanoyl => H2O + Phosphatidylglycerol dioctadecanoyl  (cytosol)

186. stearoyl-cardiolipin synthase
   2 Phosphatidylglycerol dioctadecanoyl => Glycerol + Stearoylcardiolipin (B. subtilis)  (cytosol)

187. Adenosine 3',5'-bisphosphate 3'-phosphohydrolase, EC 3.1.3.7
   H2O + Adenosine 3-5-bisphosphate => Phosphate + AMP  (cytosol)

188. S-Adenosyl-L-methionine:unsaturated-phospholipid methyltransferase (methenylating), EC 2.1.1.16
   S-Adenosyl-L-methionine + Phospholipid olefinic fatty acid <=> S-Adenosyl-homocysteine + H+ + Phospholipid methylene fatty acid  (cytosol)
   Genes: 33959_._146_._peg_._378

189. S-adenosylmethione:2-demthylmenaquinone methyltransferase (menaquinone 7)
   S-Adenosyl-homocysteine + H+ + Menaquinone 7 => S-Adenosyl-L-methionine + 2dmmq7  (cytosol)

190. 1,4-dihydroxy-2-naphthoate octaprenyltransferase
   NADH + CO2 + PPi + H+ + 2dmmq7 => NAD + 1-4-Dihydroxy-2-naphthoate + all-trans-Heptaprenyl diphosphate  (cytosol)

191. 15-methyl-hexa-decanoyl-ACP:[acyl-carrier-protein] transferase, EC 2.3.1.0
   CoA + 2 H+ + 15-methyl-hexa-decanoyl-ACP => fa11coa + ACP  (cytosol)

192. Fatty acid biosynthesis (n-C18:0)
   8 H2O + 16 NADP + 7 CO2 + 7 ACP + Octadecanoyl-ACP => 16 NADPH + 15 H+ + Acetoacetyl-ACP + 7 Malonyl-acyl-carrierprotein-  (cytosol)

193. 8-methyl-decanoyl-ACP:malonyl-[acyl-carrier-protein] C-acyltransferase (decarboxylating), EC 2.3.1.0
   Malonyl-acyl-carrierprotein- + 8-methyl-decanoyl-ACP => CO2 + ACP + 10-methyl-3-oxo-dodecanoyl-ACP  (cytosol)

194. 2-methylbutanoyl-CoA:[acyl-carrier-protein] transferase, EC 2.3.1.0
   2-Methylbutyryl-CoA + ACP => CoA + H+ + 2-methylbutyryl-ACP  (cytosol)

195. 4-methyl-3-oxo-hexanoyl-ACP:malonyl-[acyl-carrier-protein] C-acyltransferase (decarboxylating), EC 2.3.1.0
   Malonyl-acyl-carrierprotein- + 2-methylbutyryl-ACP => CO2 + ACP + 4-methyl-3-oxo-hexanoyl-ACP  (cytosol)

196. 3-methylbutanoyl-CoA:[acyl-carrier-protein] transferase, EC 2.3.1.0
   Isovaleryl-CoA + ACP => CoA + H+ + isovaleryl-ACP  (cytosol)

197. 3-methylbutanoyl-ACP:malonyl-[acyl-carrier-protein] C-acyltransferase (decarboxylating), EC 2.3.1.0
   Malonyl-acyl-carrierprotein- + isovaleryl-ACP => CO2 + ACP + 5-methyl-3-oxo-hexanoyl-ACP  (cytosol)

198. 5-methyl-3-oxo-hexanoyl-ACP:NADP+ oxidoreductase, EC 1.1.1.0
   NADPH + H+ + 5-methyl-3-oxo-hexanoyl-ACP => NADP + 5-methyl-3-hydroxy-hexanoyl-ACP  (cytosol)

199. 5-methyl-3-hydroxy-hexanoyl-ACP hydro-lyase, EC 4.2.1.0
   5-methyl-3-hydroxy-hexanoyl-ACP => H2O + 5-methyl-trans-hex-2-enoyl-ACP  (cytosol)

200. 5-methyl-trans-hex-2-enoyl-ACP:NADP+ oxidoreductase (A-specific), EC 1.3.1.0
   NADPH + H+ + 5-methyl-trans-hex-2-enoyl-ACP => NADP + 5-methyl-hexanoyl-ACP  (cytosol)

201. 5-methyl-hexanoyl-ACP:malonyl-[acyl-carrier-protein] C-acyltransferase (decarboxylating), EC 2.3.1.0
   Malonyl-acyl-carrierprotein- + 5-methyl-hexanoyl-ACP => CO2 + ACP + 7-methyl-3-oxo-octanoyl-ACP  (cytosol)

202. 7-methyl-3-oxo-octanoyl-ACP:NADP+ oxidoreductase, EC 1.1.1.0
   NADPH + H+ + 7-methyl-3-oxo-octanoyl-ACP => NADP + 7-methyl-3-hydroxy-octanoyl-ACP  (cytosol)

203. 7-methyl-3-hydroxy-octanoyl-ACP hydro-lyase, EC 4.2.1.0
   7-methyl-3-hydroxy-octanoyl-ACP => H2O + 7-methyl-trans-oct-2-enoyl-ACP  (cytosol)

204. 7-methyl-trans-oct-2-enoyl-ACP:NADP+ oxidoreductase (A-specific), EC 1.3.1.0
   NADPH + H+ + 7-methyl-trans-oct-2-enoyl-ACP => NADP + 7-methyl-octanoyl-ACP  (cytosol)

205. 7-methyl-octanoyl-ACP:malonyl-[acyl-carrier-protein] C-acyltransferase (decarboxylating), EC 2.3.1.0
   Malonyl-acyl-carrierprotein- + 7-methyl-octanoyl-ACP => CO2 + ACP + 9-methyl-3-oxo-decanoyl-ACP  (cytosol)

206. 9-methyl-3-oxo-decanoyl-ACP:NADP+ oxidoreductase, EC 1.1.1.0
   NADPH + H+ + 9-methyl-3-oxo-decanoyl-ACP => NADP + 9-methyl-3-hydroxy-decanoyl-ACP  (cytosol)

207. 9-methyl-3-hydroxy-decanoyl-ACP hydro-lyase, EC 4.2.1.0
   9-methyl-3-hydroxy-decanoyl-ACP => H2O + 9-methyl-trans-dec-2-enoyl-ACP  (cytosol)

208. 9-methyl-trans-dec-2-enoyl-ACP:NADP+ oxidoreductase (A-specific), EC 1.3.1.0
   NADPH + H+ + 9-methyl-trans-dec-2-enoyl-ACP => NADP + 9-methyl-decanoyl-ACP  (cytosol)

209. 9-methyl-decanoyl-ACP:malonyl-[acyl-carrier-protein] C-acyltransferase (decarboxylating), EC 2.3.1.0
   Malonyl-acyl-carrierprotein- + 9-methyl-decanoyl-ACP => CO2 + ACP + 11-methyl-3-oxo-dodecanoyl-ACP  (cytosol)

210. 11-methyl-3-oxo-dodecanoyl-ACP:NADP+ oxidoreductase, EC 1.1.1.0
   NADPH + H+ + 11-methyl-3-oxo-dodecanoyl-ACP => NADP + 11-methyl-3-hydroxy-dodecanoyl-ACP  (cytosol)

211. 11-methyl-3-hydroxy-dodecanoyl-ACP hydro-lyase, EC 4.2.1.0
   11-methyl-3-hydroxy-dodecanoyl-ACP => H2O + 11-methyl-trans-dodec-2-enoyl-ACP  (cytosol)

212. 11-methyl-trans-dodec-2-enoyl-ACP:NADP+ oxidoreductase (A-specific), EC 1.3.1.0
   NADPH + H+ + 11-methyl-trans-dodec-2-enoyl-ACP => NADP + 11-methyl-dodecanoyl-ACP  (cytosol)

213. 11-methyl-dodecanoyl-ACP:malonyl-[acyl-carrier-protein] C-acyltransferase (decarboxylating), EC 2.3.1.0
   Malonyl-acyl-carrierprotein- + 11-methyl-dodecanoyl-ACP => CO2 + ACP + 13-methyl-3-oxo-tetra-decanoyl-ACP  (cytosol)

214. 13-methyl-3-oxo-tetra-decanoyl-ACP:NADP+ oxidoreductase, EC 1.1.1.0
   NADPH + H+ + 13-methyl-3-oxo-tetra-decanoyl-ACP => NADP + 13-methyl-3-hydroxy-tetra-decanoyl-ACP  (cytosol)

215. 13-methyl-3-hydroxy-tetra-decanoyl-ACP hydro-lyase, EC 4.2.1.0
   13-methyl-3-hydroxy-tetra-decanoyl-ACP => H2O + 13-methyl-trans-tetra-dec-2-enoyl-ACP  (cytosol)

216. 13-methyl-trans-tetra-dec-2-enoyl-ACP:NADP+ oxidoreductase (A-specific), EC 1.3.1.0
   NADPH + H+ + 13-methyl-trans-tetra-dec-2-enoyl-ACP => NADP + 13-methyl-tetra-decanoyl-ACP  (cytosol)

217. 13-methyl-tetra-decanoyl-ACP:malonyl-[acyl-carrier-protein] C-acyltransferase (decarboxylating), EC 2.3.1.0
   Malonyl-acyl-carrierprotein- + 13-methyl-tetra-decanoyl-ACP => CO2 + ACP + 15-methyl-3-oxo-hexa-decanoyl-ACP  (cytosol)

218. 15-methyl-3-oxo-hexa-decanoyl-ACP:NADP+ oxidoreductase, EC 1.1.1.0
   NADPH + H+ + 15-methyl-3-oxo-hexa-decanoyl-ACP => NADP + 15-methyl-3-hydroxy-hexa-decanoyl-ACP  (cytosol)

219. 15-methyl-3-hydroxy-hexa-decanoyl-ACP hydro-lyase, EC 4.2.1.0
   15-methyl-3-hydroxy-hexa-decanoyl-ACP => H2O + 15-methyl-trans-hexa-dec-2-enoyl-ACP  (cytosol)

220. 15-methyl-trans-hexa-dec-2-enoyl-ACP:NADP+ oxidoreductase (A-specific), EC 1.3.1.0
   NADPH + H+ + 15-methyl-trans-hexa-dec-2-enoyl-ACP => NADP + 15-methyl-hexa-decanoyl-ACP  (cytosol)

221. 4-methyl-3-oxo-hexanoyl-ACP:NADP+ oxidoreductase, EC 1.1.1.0
   NADPH + H+ + 4-methyl-3-oxo-hexanoyl-ACP => NADP + 4-methyl-3-hydroxy-hexanoyl-ACP  (cytosol)

222. 4-methyl-3-hydroxy-hexanoyl-ACP hydro-lyase, EC 4.2.1.0
   4-methyl-3-hydroxy-hexanoyl-ACP => H2O + 4-methyl-trans-hex-2-enoyl-ACP  (cytosol)

223. 4-methyl-trans-hex-2-enoyl-ACP:NADP+ oxidoreductase (A-specific), EC 1.3.1.0
   NADPH + H+ + 4-methyl-trans-hex-2-enoyl-ACP => NADP + 4-methyl-hexanoyl-ACP  (cytosol)

224. 4-methyl-hexanoyl-ACP:malonyl-[acyl-carrier-protein] C-acyltransferase (decarboxylating), EC 2.3.1.0
   Malonyl-acyl-carrierprotein- + 4-methyl-hexanoyl-ACP => CO2 + ACP + 6-methyl-3-oxo-octanoyl-ACP  (cytosol)

225. 6-methyl-3-oxo-octanoyl-ACP:NADP+ oxidoreductase, EC 1.1.1.0
   NADPH + H+ + 6-methyl-3-oxo-octanoyl-ACP => NADP + 6-methyl-3-hydroxy-octanoyl-ACP  (cytosol)

226. 6-methyl-3-hydroxy-octanoyl-ACP hydro-lyase, EC 4.2.1.0
   6-methyl-3-hydroxy-octanoyl-ACP => H2O + 6-methyl-trans-oct-2-enoyl-ACP  (cytosol)

227. 6-methyl-trans-oct-2-enoyl-ACP:NADP+ oxidoreductase (A-specific), EC 1.3.1.0
   NADPH + H+ + 6-methyl-trans-oct-2-enoyl-ACP => NADP + 6-methyl-octanoyl-ACP  (cytosol)

228. 6-methyl-octanoyl-ACP:malonyl-[acyl-carrier-protein] C-acyltransferase (decarboxylating), EC 2.3.1.0
   Malonyl-acyl-carrierprotein- + 6-methyl-octanoyl-ACP => CO2 + ACP + 8-methyl-3-oxo-decanoyl-ACP  (cytosol)

229. 8-methyl-3-oxo-decanoyl-ACP:NADP+ oxidoreductase, EC 1.1.1.0
   NADPH + H+ + 8-methyl-3-oxo-decanoyl-ACP => NADP + 8-methyl-3-hydroxy-decanoyl-ACP  (cytosol)

230. 8-methyl-3-hydroxy-decanoyl-ACP hydro-lyase, EC 4.2.1.0
   8-methyl-3-hydroxy-decanoyl-ACP => H2O + 8-methyl-trans-dec-2-enoyl-ACP  (cytosol)

231. 8-methyl-trans-dec-2-enoyl-ACP:NADP+ oxidoreductase (A-specific), EC 1.3.1.0
   NADPH + H+ + 8-methyl-trans-dec-2-enoyl-ACP => NADP + 8-methyl-decanoyl-ACP  (cytosol)

232. 10-methyl-3-oxo-dodecanoyl-ACP:NADP+ oxidoreductase, EC 1.1.1.0
   NADPH + H+ + 10-methyl-3-oxo-dodecanoyl-ACP => NADP + 10-methyl-3-hydroxy-dodecanoyl-ACP  (cytosol)

233. 10-methyl-3-hydroxy-dodecanoyl-ACP hydro-lyase, EC 4.2.1.0
   10-methyl-3-hydroxy-dodecanoyl-ACP => H2O + 10-methyl-trans-dodec-2-enoyl-ACP  (cytosol)

234. 10-methyl-trans-dodec-2-enoyl-ACP:NADP+ oxidoreductase (A-specific), EC 1.3.1.0
   NADPH + H+ + 10-methyl-trans-dodec-2-enoyl-ACP => NADP + 10-methyl-dodecanoyl-ACP  (cytosol)

235. 10-methyl-dodecanoyl-ACP:malonyl-[acyl-carrier-protein] C-acyltransferase (decarboxylating), EC 2.3.1.0
   Malonyl-acyl-carrierprotein- + 10-methyl-dodecanoyl-ACP => CO2 + ACP + 12-methyl-3-oxo-tetra-decanoyl-ACP  (cytosol)

236. 12-methyl-3-oxo-tetra-decanoyl-ACP:NADP+ oxidoreductase, EC 1.1.1.0
   NADPH + H+ + 12-methyl-3-oxo-tetra-decanoyl-ACP => NADP + 12-methyl-3-hydroxy-tetra-decanoyl-ACP  (cytosol)

237. 12-methyl-3-hydroxy-tetra-decanoyl-ACP hydro-lyase, EC 4.2.1.0
   12-methyl-3-hydroxy-tetra-decanoyl-ACP => H2O + 12-methyl-trans-tetra-dec-2-enoyl-ACP  (cytosol)

238. 12-methyl-trans-tetra-dec-2-enoyl-ACP:NAD+ oxidoreductase (A-specific), EC 1.3.1.0
   NADH + H+ + 12-methyl-trans-tetra-dec-2-enoyl-ACP => NAD + 12-methyl-tetra-decanoyl-ACP  (cytosol)

239. 12-methyl-tetra-decanoyl-ACP:malonyl-[acyl-carrier-protein] C-acyltransferase (decarboxylating), EC 2.3.1.0
   Malonyl-acyl-carrierprotein- + 12-methyl-tetra-decanoyl-ACP => CO2 + ACP + 14-methyl-3-oxo-hexa-decanoyl-ACP  (cytosol)

240. 14-methyl-3-oxo-hexa-decanoyl-ACP:NADP+ oxidoreductase, EC 1.1.1.0
   NADPH + H+ + 14-methyl-3-oxo-hexa-decanoyl-ACP => NADP + 14-methyl-3-hydroxy-hexa-decanoyl-ACP  (cytosol)

241. 14-methyl-3-hydroxy-hexa-decanoyl-ACP hydro-lyase, EC 4.2.1.0
   14-methyl-3-hydroxy-hexa-decanoyl-ACP => H2O + 14-methyl-trans-hexa-dec-2-enoyl-ACP  (cytosol)

242. 14-methyl-trans-hexa-dec-2-enoyl-ACP:NADP+ oxidoreductase (A-specific), EC 1.3.1.0
   NADPH + H+ + 14-methyl-trans-hexa-dec-2-enoyl-ACP => NADP + 14-methyl-hexa-decanoyl-ACP  (cytosol)

243. 14-methyl-hexa-decanoyl-ACP:[acyl-carrier-protein] transferase, EC 2.3.1.0
   CoA + 2 H+ + 14-methyl-hexa-decanoyl-ACP => fa12coa + ACP  (cytosol)